One subsystem of Path2Models BMID000000142433, a genome-scale metabolic model of Coprococcus sp. ART55/1: 1 reaction and 1 gene.
The model assigns no subsystems; reactions are grouped by the KEGG pathway of their KEGG reaction, so a group may be only a fragment of its pathway. Arrows are two-way because the pipeline did not curate directions.

- D-alanine zwitterion <-> L-alanine zwitterion in the intracellular. alanine racemase (EC 5.1.1.1), encoded by CCU_01080. KEGG R00401.

Subsystem: D-Alanine metabolism